Cardiolipin Biosynthesis CL(15:0/i-15:0/i-16:0/i-17:0) (PW206834)

Organism: Homo sapiens
Category: Metabolic

Summary
Cardiolipin (CL) is an important component of the inner mitochondrial membrane where it constitutes about 20% of the total lipid composition. It is essential for the optimal function of numerous enzymes that are involved in mitochondrial energy metabolism (Wikipedia). Cardiolipin biosynthesis occurs mainly in the mitochondria, but there also exists an alternative synthesis route for CDP-diacylglycerol that takes place in the endoplasmic reticulum. This second route may supplement this pathway. All membrane-localized enzymes are coloured dark green in the image. First, dihydroxyacetone phosphate (or glycerone phosphate) from glycolysis is used by the cytosolic enzyme glycerol-3-phosphate dehydrogenase [NAD(+)] to synthesize sn-glycerol 3-phosphate. Second, the mitochondrial outer membrane enzyme glycerol-3-phosphate acyltransferase esterifies an acyl-group to the sn-1 position of sn-glycerol 3-phosphate to form 1-acyl-sn-glycerol 3-phosphate (lysophosphatidic acid or LPA). Third, the enzyme 1-acyl-sn-glycerol-3-phosphate acyltransferase converts LPA into phosphatidic acid (PA or 1,2-diacyl-sn-glycerol 3-phosphate) by esterifying an acyl-group to the sn-2 position of the glycerol backbone. PA is then transferred to the inner mitochondrial membrane to continue cardiolipin synthesis. Fourth, magnesium-dependent phosphatidate cytidylyltransferase catalyzes the conversion of PA into CDP-diacylglycerol. Fifth, CDP-diacylglycerol--glycerol-3-phosphate 3-phosphatidyltransferase synthesizes phosphatidylglycerophosphate (PGP). Sixth, phosphatidylglycerophosphatase and protein-tyrosine phosphatase dephosphorylates PGP to form phosphatidylglycerol (PG). Last, cardiolipin synthase catalyzes the synthesis of cardiolipin by transferring a phosphatidyl group from a second CDP-diacylglycerol to PG. It requires a divalent metal cation cofactor.

Reactions among these elements
1. Dihydroxyacetone phosphate + NADH => Glycerol 3-phosphate + NAD; enzyme: Glycerol-3-phosphate dehydrogenase [NAD(+)], cytoplasmic (GPD1)
2. Pentadecanoyl-CoA + Glycerol 3-phosphate => Coenzyme A + LysoPA(15:0/0:0); enzyme: Glycerol-3-phosphate acyltransferase (GPAM), glycerol-3-phosphate acyltransferase

Proteins
Glycerol-3-phosphate dehydrogenase [NAD(+)], cytoplasmic (GPD1, P21695); 1-Acyl-sn-glycerol-3-phosphate acyltransferase epsilon (AGPAT5, Q9NUQ2); Phosphatidate cytidylyltransferase 2 (CDS2, O95674); CDP-diacylglycerol--glycerol-3-phosphate 3-phosphatidyltransferase, mitochondrial (PGS1, Q32NB8); Phosphatidylglycerophosphatase and protein-tyrosine phosphatase 1 (PTPMT1, Q8WUK0); Cardiolipin synthase (CRLS1, Q9UJA2); Glycerol-3-phosphate acyltransferase

Genes in the diagram
GPAM

Metabolites
CDP-DG(i-16:0/i-17:0); Coenzyme A; Cytidine monophosphate; Cytidine triphosphate; Dihydroxyacetone phosphate; Glycerol 3-phosphate; Hydrogen Ion; Isopentadecanoyl-CoA; LysoPA(15:0/0:0); NAD; NADH; Pentadecanoyl-CoA; PG(16:0/16:0); Phosphate; Pyrophosphate; Water

References
PMID 16678169, PMID 21173190, PMID 22409430, PMID 18238778